One subsystem of 2016_03_22_sbml_test (marichards/methanococcus), a genome-scale metabolic model of an organism or community that the file does not name: 7 reactions and 11 genes.

reaction | equation | compartment | EC | gene rule | PMID
UMP:pyrophosphate phosphoribosyltransferase | Uracil + PRPP -> PPi + UMP | cytosol | 2.4.2.9 | kb|g.575.peg.680 | -
(S)-Dihydroorotate amidohydrolase | H2O + S-Dihydroorotate <-> H+ + N-Carbamoyl-L-aspartate | cytosol | 3.5.2.3 | kb|g.575.peg.1009 | -
Carbon-dioxide:L-glutamine amido-ligase (ADP-forming, | H2O + 2 ATP + H2CO3 + L-Glutamine -> H+ + Phosphate + 2 ADP + L-Glutamate + Carbamoylphosphate | cytosol | 6.3.5.5 | kb|g.575.peg.1589 and kb|g.575.peg.1013 | -
Carbamoyl-phosphate:L-aspartate carbamoyltransferase | L-Aspartate + Carbamoylphosphate -> 2 H+ + Phosphate + N-Carbamoyl-L-aspartate | cytosol | 2.1.3.2 | kb|g.575.peg.1104 or kb|g.575.peg.1659 | -
(S)-Dihydroorotate:(acceptor) oxidoreductase | NAD + S-Dihydroorotate <-> H+ + NADH + Orotate | cytosol | 1.3.1.14, 1.3.99.11, 1.3.3.2 | kb|g.575.peg.439 and kb|g.575.peg.919 | -
Orotidine-5'-phosphate:pyrophosphate phosphoribosyltransferase | PRPP + Orotate -> PPi + Orotidylic acid | cytosol | 2.4.2.10 | kb|g.575.peg.79 or kb|g.575.peg.1492 | -
Orotidine-5'-phosphate carboxy-lyase | H+ + Orotidylic acid -> CO2 + UMP | cytosol | 4.1.1.23 | kb|g.575.peg.602 | -

Subsystem: De Novo Pyrimidine Synthesis